AGORA2 Helicobacter pylori R037c: Respiration
Organism: Helicobacter pylori R037c
6 reactions and 6 genes.
Reactions are grouped by the subsystem they have in other AGORA2 strains.

- ADP [cytoplasm] + 4 H+ [periplasm] + phosphate [cytoplasm] → ATP [cytoplasm] + H2O [cytoplasm] + 3 H+ [cytoplasm]. ATP synthase (four protons for one ATP), periplasmatic, no gene assigned.
- 2 Ferrocytochrome C + 2 H+ + 0.5 O2 → 2 Ferricytochrome c + H2O in the cytoplasm. cytochrome-c oxidase (2 protons) (EC 1.9.3.1), encoded by OUK_RS04125 or OUK_RS04120 or OUK_RS04115 or OUK_RS04110. MetaNetX MNXR68605.
- 4 H+ [cytoplasm] + Menaquinol 8 [cytoplasm] + 0.5 O2 [cytoplasm] → H2O [cytoplasm] + 4 H+ [periplasm] + Menaquinone 8 [cytoplasm]. Cytochrome oxidase, proton pump (Menaquinol), periplasmatic, no gene assigned.
- 2 Fe2+ + H+ + NAD+ ⇌ 2 Fe3+ + NADH in the cytoplasm. Fe2 NAD oxidoreductase, encoded by OUK_RS04600. MetaNetX MNXR7459.
- H+ + NADH + Riboflavin → NAD+ + Reduced riboflavin in the cytoplasm. flavin reductase (NAD) (EC 1.5.1.36, 1.5.1.41), encoded by OUK_RS06230. MetaNetX MNXR82867.
- 4.5 H+ [cytoplasm] + NADH [cytoplasm] + Ubiquinone-8 [cytoplasm] → 3.5 H+ [periplasm] + NAD+ [cytoplasm] + Ubiquinol-8 [cytoplasm]. NADH dehydrogenase (ubiquinone-8 & 3.5 protons), periplasmatic, no gene assigned.